dTMP de novo biosynthesis (mitochondrial) in an organism or community that the file does not name
Subsystem of Mergem of CHO translated to metanetx (mergem v1.1.0) (natJimenez/eukaryo_methods), a genome-scale metabolic model of an organism or community that the file does not name. It holds 3 reactions and 5 genes.

- a 5,10-methylenetetrahydrofolate + dUMP => dTMP + a 7,8-dihydrofolate in the cytosol. thymidylate synthase, encoded by gp_EGW__ONE____FOUR____THREE____EIGHT____FIVE______FOUR____SIX______ONE__ or gp_EGW__ZERO____THREE____FIVE____EIGHT____SEVEN______FOUR____SIX______ONE__.
- a 7,8-dihydrofolate + NADPH + H+ => a tetrahydrofolate + NADP+ in the cytosol. dihydrofolate reductase, encoded by gp_EGW__ONE____ONE____FIVE____ZERO____FOUR______FOUR____SIX______ONE__.
- L-serine + a tetrahydrofolate <=> glycine + a 5,10-methylenetetrahydrofolate + H2O in the cytosol. 5,10-methylenetetrahydrofolate:glycine hydroxymethyltransferase, encoded by gp_EGW__ZERO____ONE____TWO____SEVEN____NINE______FOUR____SIX______ONE__ or gp_EGW__ZERO____TWO____TWO____SIX____SEVEN______FOUR____SIX______ONE__.

Genes: gp_EGW__ONE____FOUR____THREE____EIGHT____FIVE______FOUR____SIX______ONE__, gp_EGW__ZERO____THREE____FIVE____EIGHT____SEVEN______FOUR____SIX______ONE__, gp_EGW__ZERO____ONE____TWO____SEVEN____NINE______FOUR____SIX______ONE__, gp_EGW__ZERO____TWO____TWO____SIX____SEVEN______FOUR____SIX______ONE__, gp_EGW__ONE____ONE____FIVE____ZERO____FOUR______FOUR____SIX______ONE__